Path2Models BMID000000140884: Arginine and proline metabolism
Organism: Synechococcus elongatus (strain PCC 7942)
35 reactions and 25 genes.
The model assigns no subsystems; reactions are grouped by the KEGG pathway of their KEGG reaction, so a group may be only a fragment of its pathway. Arrows are two-way because the pipeline did not curate directions.

1. 2-(Nomega-L-arginino)succinate arginine-lyase (fumarate-forming) (MNXR782_i), EC 4.3.2.1
   L-argininium(1+) + fumarate(2-) <=> (N(omega)-L-arginino)succinate(1-)  (intracellular)
   Genes: Synpcc7942_2475

2. L-Citrulline:L-aspartate ligase (AMP-forming) (MNXR783_i), EC 6.3.4.5
   H(+) + diphosphate(3-) + AMP + (N(omega)-L-arginino)succinate(1-) <=> L-citrulline zwitterion + ATP + L-aspartate(1-)  (intracellular)
   Genes: Synpcc7942_0009

3. Carbamoyl-phosphate:L-ornithine carbamoyltransferase (MNXR3940_i), EC 2.1.3.3
   H(+) + L-citrulline zwitterion + phosphate <=> L-ornithinium(1+) + carbamoyl phosphate(2-)  (intracellular)
   Genes: Synpcc7942_2514

4. N2-Acetyl-L-ornithine:L-glutamate N-acetyltransferase (MNXR33559_i), EC 2.3.1.35
   L-ornithinium(1+) + N-acetyl-L-glutamate(2-) <=> N(2)-acetyl-L-ornithine zwitterion + L-glutamate  (intracellular)
   Genes: Synpcc7942_1896

5. N2-Acetyl-L-ornithine:2-oxoglutarate aminotransferase (MNXR30610_i), EC 2.6.1.11
   2-oxoglutarate + N(2)-acetyl-L-ornithine zwitterion <=> 2-acetamido-5-oxopentanoate + L-glutamate  (intracellular)
   Genes: Synpcc7942_0943

6. N-acetyl-L-glutamate-5-semialdehyde:NADP+ 5-oxidoreductase (phosphrylating) (MNXR571_i), EC 1.2.1.38
   H(+) + N-acetyl-L-gamma-glutamyl phosphate(3-) + NADPH <=> 2-acetamido-5-oxopentanoate + NADP(+) + phosphate  (intracellular)
   Genes: Synpcc7942_1433

7. L-Proline:NADP+ 5-oxidoreductase (MNXR55820_i), EC 1.5.1.2
   2 H(+) + (S)-1-pyrroline-5-carboxylate + NADPH <=> L-proline + NADP(+)  (intracellular)
   Genes: Synpcc7942_2058

8. trans-4-Hydroxy-L-proline:NADP+ 5-oxidoreductase (MNXR3012_i), EC 1.5.1.12, 1.5.1.2
   H(+) + H(+) + NADPH + 1-pyrroline-3-hydroxy-5-carboxylate <=> NADP(+) + trans-4-hydroxy-L-proline zwitterion  (intracellular)
   Genes: Synpcc7942_2058

9. trans-4-Hydroxy-L-proline:NAD+ 5-oxidoreductase (MNXR3011_i), EC 1.5.1.12, 1.5.1.2
   H(+) + H(+) + NADH(2-) + 1-pyrroline-3-hydroxy-5-carboxylate <=> NAD(+) + trans-4-hydroxy-L-proline zwitterion  (intracellular)
   Genes: Synpcc7942_2058

10. trans-4-Hydroxy-L-proline:(acceptor) oxidoreductase (MNXR59472_i), EC 1.5.-.-, 1.5.1.12, 1.5.99.8
   H(+) + FADH2 + 1-pyrroline-3-hydroxy-5-carboxylate <=> trans-4-hydroxy-L-proline zwitterion + FAD  (intracellular)
   Genes: Synpcc7942_2058

11. L-Proline:NAD+ 5-oxidoreductase (MNXR4062_i), EC 1.5.1.2, 1.5.99.8
   H(+) + H(+) + NADH(2-) + (S)-1-pyrroline-5-carboxylate <=> L-proline + NAD(+)  (intracellular)
   Genes: Synpcc7942_2058

12. 4-aminobutanal:NAD+ 1-oxidoreductase (MNXR337_i), EC 1.2.1.-, 1.2.1.19, 1.2.1.3
   H2O + 4-ammoniobutanal + NAD(+) <=> 2 H(+) + NADH(2-) + 4-aminobutanoate  (intracellular)
   Genes: Synpcc7942_0489

13. 4-Aminobutyraldehyde:NAD+ oxidoreductase (MNXR14923_i), EC 1.2.1.3
   H2O + 4-ammoniobutanal + NADP(+) <=> 2 H(+) + 4-aminobutanoate + NADPH  (intracellular)
   Genes: Synpcc7942_0489

14. N4-Acetylaminobutanal:NAD+ oxidoreductase (MNXR3689_i), EC 1.2.1.3
   2 H(+) + NADH(2-) + 4-acetamidobutanoate <=> 4-acetamidobutanal + H2O + NAD(+)  (intracellular)
   Genes: Synpcc7942_0489

15. N-Acetylputrescine:oxygen oxidoreductase(deaminating)(flavin-containing) (MNXR55048_i), EC 1.4.3.4
   H(+) + NH4(+) + 4-acetamidobutanal + hydrogen peroxide <=> H(+) + N-acetylputrescinium + H2O + dioxygen  (intracellular)
   Genes: Synpcc7942_0369

16. L-glutamate:NAD+ oxidoreductase (deaminating) (MNXR32818_i), EC 1.4.1.2, 1.4.1.3, 1.4.1.4
   H2O + NAD(+) + L-glutamate <=> H(+) + NADH(2-) + NH4(+) + 2-oxoglutarate  (intracellular)
   Genes: Synpcc7942_2545

17. L-erythro-4-hydroxyglutamate:2-oxoglutarate aminotransferase (MNXR59766_i), EC 2.6.1.1, 2.6.1.23
   2-oxoglutarate + 4-hydroxy-L-glutamate(1-) <=> L-glutamate + D-4-hydroxy-2-oxoglutarate  (intracellular)
   Genes: Synpcc7942_2545

18. D-4-Hydroxy-2-oxoglutarate glyoxylate-lyase (MNXR56317_i), EC 4.1.1.3, 4.1.2.14, 4.1.3.16
   pyruvate + glyoxylate <=> D-4-hydroxy-2-oxoglutarate  (intracellular)
   Genes: Synpcc7942_0017

19. D-Aspartate:2-oxoglutarate aminotransferase (MNXR59767_i), EC 2.6.1.21
   4-hydroxy-L-glutamate(1-) + oxaloacetate <=> D-4-hydroxy-2-oxoglutarate + D-aspartate(1-)  (intracellular)
   Genes: Synpcc7942_2545

20. L-Glutamate:ammonia ligase (ADP-forming) (MNXR32767_i), EC 6.3.1.2
   H(+) + L-glutamine zwitterion + ADP + phosphate <=> NH4(+) + ATP + L-glutamate  (intracellular)
   Genes: Synpcc7942_0169 or Synpcc7942_2156 or Synpcc7942_2296

21. acetyl-CoA:L-glutamate N-acetyltransferase (MNXR30582_i), EC 2.1.4.1, 2.3.1.1
   H(+) + CoA + N-acetyl-L-glutamate(2-) <=> acetyl-CoA(4-) + L-glutamate  (intracellular)
   Genes: Synpcc7942_1896

22. ATP:L-glutamate 5-phosphotransferase (MNXR32778_i), EC 2.7.2.11
   ATP + L-glutamate <=> L-gamma-glutamyl phosphate(2-) + ADP  (intracellular)
   Genes: Synpcc7942_2197

23. L-glutamate-5-semialdehyde:NADP+ 5-oxidoreductase (phosphorylating) (MNXR2454_i), EC 1.2.1.41
   H(+) + L-gamma-glutamyl phosphate(2-) + NADPH <=> L-glutamic 5-semialdehyde zwitterion + NADP(+) + phosphate  (intracellular)
   Genes: Synpcc7942_2243 or Synpcc7942_2265

24. L-Glutamate:NADP+ oxidoreductase (deaminating) (MNXR33333_i), EC 1.4.1.13, 1.4.1.2, 1.4.1.3, 1.4.1.4
   H2O + NADP(+) + L-glutamate <=> H(+) + NH4(+) + 2-oxoglutarate + NADPH  (intracellular)
   Genes: Synpcc7942_2545

25. N-Carbamoylputrescine amidohydrolase (MNXR6619_i), EC 3.5.1.53
   2 H(+) + N-carbamoylputrescinium(1+) + H2O <=> putrescine + CO(2) + NH4(+)  (intracellular)
   Genes: Synpcc7942_2145

26. S-adenosyl-L-methionine carboxy-lyase [(5-deoxy-5-adenosyl)(3-aminopropyl)methylsulfonium-forming] (MNXR484_i), EC 4.1.1.50
   H(+) + S-adenosyl-L-methionine <=> CO(2) + S-adenosylmethioninaminium  (intracellular)
   Genes: Synpcc7942_2043 or Synpcc7942_2249

27. S-adenosylmethioninamine:putrescine 3-aminopropyltransferase (MNXR4892_i), EC 2.5.1.16
   H(+) + spermidine(3+) + 5'-S-methyl-5'-thioadenosine <=> putrescine + S-adenosylmethioninaminium  (intracellular)
   Genes: Synpcc7942_0628

28. S-adenosylmethioninamine:spermidine 3-aminopropyltransferase (MNXR4895_i), EC 2.5.1.16, 2.5.1.22
   H(+) + 5'-S-methyl-5'-thioadenosine + spermine(4+) <=> spermidine(3+) + S-adenosylmethioninaminium  (intracellular)
   Genes: Synpcc7942_0628

29. L-arginine carboxy-lyase (agmatine-forming) (MNXR778_i), EC 4.1.1.19
   H(+) + L-argininium(1+) <=> CO(2) + agmatinium(2+)  (intracellular)
   Genes: Synpcc7942_1037

30. Creatinine iminohydrolase (MNXR5481_i), EC 3.5.4.1, 3.5.4.21
   H(+) + creatinine + H2O <=> NH4(+) + N-methylhydantoin  (intracellular)
   Genes: Synpcc7942_0568

31. L-Glutamine amidohydrolase (MNXR32746_i), EC 1.4.1.13, 1.4.7.1, 3.5.1.2, 3.5.1.38, 4.3.3.6, 6.3.5.4, 6.3.5.5
   H2O + L-glutamine zwitterion <=> NH4(+) + L-glutamate  (intracellular)
   Genes: Synpcc7942_0169 or Synpcc7942_2156 or Synpcc7942_2296

32. L-proline:(acceptor) oxidoreductase (MNXR56693_i), EC 1.5.99.8
   H(+) + AH2 + (S)-1-pyrroline-5-carboxylate <=> L-proline + an oxidized electron acceptor  (intracellular)
   Genes: Synpcc7942_2058

33. N2-Acetyl-L-ornithine amidohydrolase (MNXR437_i), EC 3.5.1.14, 3.5.1.16
   H2O + N(2)-acetyl-L-ornithine zwitterion <=> L-ornithinium(1+) + acetate  (intracellular)
   Genes: Synpcc7942_1896

34. ATP:N-acetyl-L-glutamate 5-phosphotransferase (MNXR382_i), EC 2.7.2.8
   ATP + N-acetyl-L-glutamate(2-) <=> N-acetyl-L-gamma-glutamyl phosphate(3-) + ADP  (intracellular)
   Genes: Synpcc7942_1496

35. Creatinine amidohydrolase (MNXR6028_i), EC 3.5.2.10
   creatinine + H2O <=> creatine zwitterion  (intracellular)
   Genes: Synpcc7942_1592